# Metabolic pathways - Exiguobacterium sp. U13-1 (part 3 of 7)
KEGG pathway exu01100
Organism: Exiguobacterium sp. U13-1 (Prokaryotes > Bacteria > Bacilli > Exiguobacterium)
The steps and any description are KEGG's general ones. This genome's genes are matched to them by orthology.

Glycine cleavage system (module M00621, complete in this genome)
3. Dihydrolipoylprotein <=> Lipoylprotein. Dihydrolipoylprotein + NAD+ <=> Lipoylprotein + NADH + H+ (R03815, EC 1.8.1.4). Catalysed by dihydrolipoyl dehydrogenase: ESP131_04410, ESP131_07210, ESP131_13365.
4. From the substrate of step 2: Glycine + Tetrahydrofolate <=> Ammonia + 5,10-Methylenetetrahydrofolate. Glycine + Tetrahydrofolate + NAD+ <=> 5,10-Methylenetetrahydrofolate + Ammonia + CO2 + NADH + H+ (R01221, EC 1.4.1.27). Catalysed by glycine cleavage system P protein (glycine dehydrogenase) subunit 1: ESP131_07065; glycine cleavage system P protein (glycine dehydrogenase) subunit 2: ESP131_07070; dihydrolipoyl dehydrogenase: ESP131_04410, ESP131_07210, ESP131_13365; glycine cleavage system T protein (aminomethyltransferase): ESP131_07060; glycine cleavage system H protein: ESP131_15035.

Galactose degradation, Leloir pathway, galactose => alpha-D-glucose-1P (module M00632, complete in this genome)
1. D-Galactose <=> alpha-D-Galactose (R10619, EC 5.1.3.3). Catalysed by aldose 1-epimerase: ESP131_03840, ESP131_04395.
2. alpha-D-Galactose <=> alpha-D-Galactose 1-phosphate. ATP + alpha-D-Galactose <=> ADP + alpha-D-Galactose 1-phosphate (R01092, EC 2.7.1.6). Catalysed by galactokinase: ESP131_04380.
3. alpha-D-Galactose 1-phosphate + UDP-glucose <=> UDP-alpha-D-galactose + D-Glucose 1-phosphate. UDP-glucose + alpha-D-Galactose 1-phosphate <=> D-Glucose 1-phosphate + UDP-alpha-D-galactose (R00955, EC 2.7.7.12). Catalysed by UDPglucose--hexose-1-phosphate uridylyltransferase: ESP131_04390.
4. UDP-alpha-D-galactose <=> UDP-glucose. UDP-glucose <=> UDP-alpha-D-galactose (R00291, EC 5.1.3.2). Catalysed by UDP-glucose 4-epimerase: ESP131_04385, ESP131_16420.

Fatty acid biosynthesis, initiation (module M00082, complete in this genome)
1. Acetyl-CoA <=> Malonyl-CoA. ATP + Acetyl-CoA + HCO3- <=> ADP + Orthophosphate + Malonyl-CoA (R00742, EC 6.4.1.2). Catalysed by acetyl-CoA carboxylase, biotin carboxylase subunit: ESP131_07125; acetyl-CoA carboxylase carboxyl transferase subunit alpha: ESP131_14370; acetyl-CoA carboxylase carboxyl transferase subunit beta: ESP131_14375; acetyl-CoA carboxylase biotin carboxyl carrier protein: ESP131_07120.
2. Malonyl-CoA <=> Malonyl-[acyl-carrier protein]. Malonyl-CoA + Acyl-carrier protein <=> CoA + Malonyl-[acyl-carrier protein] (R01626, EC 2.3.1.39). Catalysed by [acyl-carrier-protein] S-malonyltransferase: ESP131_12875.
3. From the substrate of step 1: Acetyl-CoA <=> Acetyl-[acyl-carrier protein]. Reaction R01624. No gene is listed for this step.
4. Acetyl-[acyl-carrier protein] + Malonyl-[acyl-carrier protein] <=> Acetoacetyl-[acp]. Reaction R04355 (ESP131_13640), as in step 1 of module M00083.
  Alternative to steps 3-4: Acetyl-CoA + Malonyl-[acyl-carrier protein] <=> Acetoacetyl-[acp]. Acetyl-CoA + Malonyl-[acyl-carrier protein] <=> Acetoacetyl-[acp] + CoA + CO2 (R10707, EC 2.3.1.180). Catalysed by 3-oxoacyl-[acyl-carrier-protein] synthase III: ESP131_13645.

Glycogen biosynthesis, glucose-1P => glycogen/starch (module M00854, complete in this genome)
1. D-Glucose 1-phosphate <=> UDP-glucose. UTP + D-Glucose 1-phosphate <=> Diphosphate + UDP-glucose (R00289, EC 2.7.7.9). Catalysed by UTP--glucose-1-phosphate uridylyltransferase: ESP131_00065, ESP131_09265.
2. UDP-glucose <=> Amylose. Reaction R00292. No gene is listed for this step.
3. From the substrate of step 1: D-Glucose 1-phosphate <=> ADP-glucose. ATP + D-Glucose 1-phosphate <=> Diphosphate + ADP-glucose (R00948, EC 2.7.7.27). Catalysed by glucose-1-phosphate adenylyltransferase: ESP131_05990, ESP131_05995.
4. ADP-glucose <=> Amylose. ADP-glucose + Amylose <=> ADP + Amylose (R02421, EC 2.4.1.21). Catalysed by starch synthase: ESP131_06000.
5. Amylose <=> Starch (R02110, EC 2.4.1.18). Catalysed by 1,4-alpha-glucan branching enzyme: ESP131_06945.

Proline metabolism (module M00972, complete in this genome)
1. L-Ornithine <=> L-Glutamate 5-semialdehyde. L-Ornithine + 2-Oxoglutarate <=> L-Glutamate 5-semialdehyde + L-Glutamate (R00667, EC 2.6.1.13). Catalysed by ornithine--oxo-acid transaminase: ESP131_05085.
2. L-Glutamate 5-semialdehyde <=> (S)-1-Pyrroline-5-carboxylate. L-Glutamate 5-semialdehyde <=> (S)-1-Pyrroline-5-carboxylate + H2O (R03314). Non-enzymatic.
3. (S)-1-Pyrroline-5-carboxylate <=> L-Proline. L-Proline + NAD+ <=> (S)-1-Pyrroline-5-carboxylate + NADH + H+ (R01248, EC 1.5.1.2). Catalysed by pyrroline-5-carboxylate reductase: ESP131_01445. Alternatively: L-Proline + NADP+ <=> (S)-1-Pyrroline-5-carboxylate + NADPH + H+ (R01251, EC 1.5.1.2). Catalysed by pyrroline-5-carboxylate reductase: ESP131_01445.
4. L-Proline <=> (S)-1-Pyrroline-5-carboxylate. L-Proline + Quinone <=> (S)-1-Pyrroline-5-carboxylate + Hydroquinone (R01253, EC 1.5.5.2). Catalysed by proline dehydrogenase: ESP131_04775, ESP131_15085.

Thiamine salvage pathway, HMP/HET => TMP (module M00899, complete in this genome)
1. 5-(2-Hydroxyethyl)-4-methylthiazole <=> 4-Methyl-5-(2-phosphooxyethyl)thiazole. ATP + 5-(2-Hydroxyethyl)-4-methylthiazole <=> ADP + 4-Methyl-5-(2-phosphooxyethyl)thiazole (R04448, EC 2.7.1.50). Catalysed by hydroxyethylthiazole kinase: ESP131_05275.
2. New starting compound: 4-Amino-5-hydroxymethyl-2-methylpyrimidine <=> 4-Amino-2-methyl-5-(phosphooxymethyl)pyrimidine. ATP + 4-Amino-5-hydroxymethyl-2-methylpyrimidine <=> ADP + 4-Amino-2-methyl-5-(phosphooxymethyl)pyrimidine (R03471, EC 2.7.1.49). Catalysed by hydroxymethylpyrimidine/phosphomethylpyrimidine kinase: ESP131_05270.
3. 4-Amino-2-methyl-5-(phosphooxymethyl)pyrimidine <=> 4-Amino-5-hydroxymethyl-2-methylpyrimidine diphosphate. ATP + 4-Amino-2-methyl-5-(phosphooxymethyl)pyrimidine <=> ADP + 4-Amino-5-hydroxymethyl-2-methylpyrimidine diphosphate (R04509, EC 2.7.4.7). Catalysed by hydroxymethylpyrimidine/phosphomethylpyrimidine kinase: ESP131_05270.
4. 4-Amino-5-hydroxymethyl-2-methylpyrimidine diphosphate + 4-Methyl-5-(2-phosphooxyethyl)thiazole <=> Thiamin monophosphate. 4-Amino-5-hydroxymethyl-2-methylpyrimidine diphosphate + 4-Methyl-5-(2-phosphooxyethyl)thiazole <=> Diphosphate + Thiamin monophosphate (R03223, EC 2.5.1.3). Catalysed by thiamine-phosphate pyrophosphorylase: ESP131_05280.

Pyruvate oxidation, pyruvate => acetyl-CoA (module M00307, complete in this genome)
1. Pyruvate + Thiamin diphosphate => 2-(alpha-Hydroxyethyl)thiamine diphosphate. Pyruvate + Thiamin diphosphate <=> 2-(alpha-Hydroxyethyl)thiamine diphosphate + CO2 (R00014, EC 1.2.4.1, 2.2.1.6). Catalysed by pyruvate dehydrogenase E1 component subunit alpha: ESP131_13380; pyruvate dehydrogenase E1 component subunit beta: ESP131_13375; acetolactate synthase I/II/III large subunit: ESP131_03785, ESP131_14610.
2. 2-(alpha-Hydroxyethyl)thiamine diphosphate + Enzyme N6-(lipoyl)lysine <=> [Dihydrolipoyllysine-residue acetyltransferase] S-acetyldihydrolipoyllysine + Thiamin diphosphate (R03270, EC 1.2.4.1). Catalysed by pyruvate dehydrogenase E1 component subunit alpha: ESP131_13380; pyruvate dehydrogenase E1 component subunit beta: ESP131_13375.
3. [Dihydrolipoyllysine-residue acetyltransferase] S-acetyldihydrolipoyllysine => Acetyl-CoA + Enzyme N6-(dihydrolipoyl)lysine. Acetyl-CoA + Enzyme N6-(dihydrolipoyl)lysine <=> CoA + [Dihydrolipoyllysine-residue acetyltransferase] S-acetyldihydrolipoyllysine (R02569, EC 2.3.1.12). Catalysed by pyruvate dehydrogenase E2 component (dihydrolipoyllysine-residue acetyltransferase): ESP131_13370.
  Alternative to steps 1-3: Pyruvate <=> Acetyl-CoA. Pyruvate + CoA + NAD+ <=> Acetyl-CoA + CO2 + NADH + H+ (R00209, EC 1.2.1.104). Catalysed by pyruvate dehydrogenase E1 component subunit alpha: ESP131_13380; pyruvate dehydrogenase E1 component subunit beta: ESP131_13375; dihydrolipoyl dehydrogenase: ESP131_04410, ESP131_07210, ESP131_13365; pyruvate dehydrogenase E2 component (dihydrolipoyllysine-residue acetyltransferase): ESP131_13370. Alternatively: 2 Reduced ferredoxin + Acetyl-CoA + CO2 + 2 H+ <=> 2 Oxidized ferredoxin + Pyruvate + CoA (R01196, EC 1.2.7.11). Catalysed by 2-oxoglutarate/2-oxoacid ferredoxin oxidoreductase subunit alpha: ESP131_07765; 2-oxoglutarate/2-oxoacid ferredoxin oxidoreductase subunit beta: ESP131_07770.
4. Enzyme N6-(dihydrolipoyl)lysine <=> Enzyme N6-(lipoyl)lysine. Reaction R07618 (ESP131_04410, ESP131_07210, ESP131_13365), as in step 6 of module M00009.

Phosphatidylethanolamine (PE) biosynthesis, PA => PS => PE (module M00093, complete in this genome)
1. Phosphatidate <=> CDP-diacylglycerol. CTP + Phosphatidate <=> Diphosphate + CDP-diacylglycerol (R01799, EC 2.7.7.41). Catalysed by phosphatidate cytidylyltransferase: ESP131_12560.
2. CDP-diacylglycerol <=> Phosphatidylserine. CDP-diacylglycerol + L-Serine <=> CMP + Phosphatidylserine (R01800, EC 2.7.8.8). Catalysed by CDP-diacylglycerol---serine O-phosphatidyltransferase: ESP131_06350, ESP131_08610.
3. Phosphatidylserine <=> Phosphatidylethanolamine. Phosphatidylserine <=> Phosphatidylethanolamine + CO2 (R02055, EC 4.1.1.65). Catalysed by phosphatidylserine decarboxylase: ESP131_06435, ESP131_09540.

Arginine biosynthesis, ornithine => arginine (module M00844, complete in this genome)
1. Carbamoyl phosphate + L-Ornithine <=> L-Citrulline. Carbamoyl phosphate + L-Ornithine <=> Orthophosphate + L-Citrulline (R01398, EC 2.1.3.3). Catalysed by ornithine carbamoyltransferase: ESP131_05440.
2. L-Citrulline + L-Aspartate <=> N-(L-Arginino)succinate. ATP + L-Citrulline + L-Aspartate <=> AMP + Diphosphate + N-(L-Arginino)succinate (R01954, EC 6.3.4.5). Catalysed by argininosuccinate synthase: ESP131_04980.
3. N-(L-Arginino)succinate <=> L-Arginine + Fumarate. N-(L-Arginino)succinate <=> Fumarate + L-Arginine (R01086, EC 4.3.2.1). Catalysed by argininosuccinate lyase: ESP131_04985.

Lipoic acid biosynthesis, animals and bacteria, octanoyl-ACP => dihydrolipoyl-H => dihydrolipoyl-E2 (module M00883, complete in this genome)
1. Octanoyl-[acp] <=> [Glycine cleavage system H]-N6-octanoyl-L-lysine. Octanoyl-[acp] + Glycine cleavage system H <=> [Glycine cleavage system H]-N6-octanoyl-L-lysine + Acyl-carrier protein (R12428, EC 2.3.1.181). Catalysed by lipoyl(octanoyl) transferase: ESP131_07080.
2. [Glycine cleavage system H]-N6-octanoyl-L-lysine <=> Dihydrolipoylprotein. [Glycine cleavage system H]-N6-octanoyl-L-lysine + [Fe-S] cluster scaffold protein carrying a [4Fe-4S]2+ cluster + 2 S-Adenosyl-L-methionine + 2 Reduced [2Fe-2S] ferredoxin + 8 H+ <=> Dihydrolipoylprotein + [Fe-S] cluster scaffold protein + 2 Hydrogen sulfide + 4 Fe2+ + 2 L-Methionine + 2 5'-Deoxyadenosine + 2 Oxidized [2Fe-2S] ferredoxin (R12424, EC 2.8.1.8). Catalysed by lipoyl synthase: ESP131_14940.
3. Dihydrolipoylprotein <=> Enzyme N6-(dihydrolipoyl)lysine. Dihydrolipoylprotein + Lipoyl-carrier protein E2 <=> Glycine cleavage system H + Enzyme N6-(dihydrolipoyl)lysine (R12432, EC 2.3.1.204). Catalysed by lipoyl-[GcvH]:protein N-lipoyltransferase: ESP131_03665.

Cysteine biosynthesis, serine => cysteine (module M00021, complete in this genome)
1. L-Serine <=> O-Acetyl-L-serine. L-Serine + Acetyl-CoA <=> O-Acetyl-L-serine + CoA (R00586, EC 2.3.1.30). Catalysed by serine O-acetyltransferase: ESP131_02755.
2. O-Acetyl-L-serine + Hydrogen sulfide <=> L-Cysteine. O-Acetyl-L-serine + Hydrogen sulfide <=> L-Cysteine + Acetate (R00897, EC 2.5.1.47). Catalysed by cysteine synthase: ESP131_02605.

GABA biosynthesis, eukaryotes, putrescine => GABA (module M00135, complete in this genome)
1. Putrescine <=> N-Acetylputrescine. Reaction R01156. No gene is listed for this step.
2. N-Acetylputrescine <=> N4-Acetylaminobutanal. N-Acetylputrescine + H2O + Oxygen <=> N4-Acetylaminobutanal + Ammonia + Hydrogen peroxide (R04025, EC 1.4.3.4). Catalysed by monoamine oxidase: ESP131_10395.
3. N4-Acetylaminobutanal <=> 4-Acetamidobutanoate. N4-Acetylaminobutanal + NAD+ + H2O <=> 4-Acetamidobutanoate + NADH + H+ (R05050, EC 1.2.1.3). Catalysed by aldehyde dehydrogenase (NAD+): ESP131_04475, ESP131_05530.
4. 4-Acetamidobutanoate <=> 4-Aminobutanoate. Reaction R01987. No gene is listed for this step.

Phosphate acetyltransferase-acetate kinase pathway, acetyl-CoA => acetate (module M00579, complete in this genome)
1. Acetyl-CoA <=> Acetyl phosphate. Acetyl-CoA + Orthophosphate <=> CoA + Acetyl phosphate (R00230, EC 2.3.1.8). Catalysed by phosphate acetyltransferase: ESP131_03535.
2. Acetyl phosphate <=> Acetate. ATP + Acetate <=> ADP + Acetyl phosphate (R00315, EC 2.7.2.1). Catalysed by acetate kinase: ESP131_14430.

UDP-GlcA/GalA biosynthesis, UDP-Glc => UDP-GlcA => UDP-GalA (module M00999, complete in this genome)
1. UDP-glucose <=> UDP-glucuronate. UDP-glucose + H2O + 2 NAD+ <=> UDP-glucuronate + 2 NADH + 2 H+ (R00286, EC 1.1.1.22). Catalysed by UDPglucose 6-dehydrogenase: ESP131_00145.
2. UDP-glucuronate <=> UDP-D-galacturonate (R01385, EC 5.1.3.6). Catalysed by UDP-glucuronate 4-epimerase: ESP131_01105, ESP131_16160.

UDP-ManNAcA biosynthesis, UDP-GlcNAc => UDP-ManNAcA (module M01014, complete in this genome)
1. UDP-N-acetyl-alpha-D-glucosamine <=> UDP-N-acetyl-D-mannosamine (R00420, EC 5.1.3.14). Catalysed by UDP-N-acetylglucosamine 2-epimerase (non-hydrolysing): ESP131_00330, ESP131_06655.
2. UDP-N-acetyl-D-mannosamine <=> UDP-N-acetyl-D-mannosaminouronate. UDP-N-acetyl-D-mannosamine + 2 NAD+ + H2O <=> UDP-N-acetyl-D-mannosaminouronate + 2 NADH + 2 H+ (R03317, EC 1.1.1.336). Catalysed by UDP-N-acetyl-D-mannosaminuronic acid dehydrogenase: ESP131_06640.

Pentose phosphate pathway (Pentose phosphate cycle) (module M00004, partly present)
1. beta-D-Glucose 6-phosphate <=> D-Glucono-1,5-lactone 6-phosphate. Reaction R02736 or R10907. No gene is listed for this step.
2. D-Glucono-1,5-lactone 6-phosphate <=> 6-Phospho-D-gluconate. Reaction R02035. No gene is listed for this step.
3. 6-Phospho-D-gluconate <=> D-Ribulose 5-phosphate. 6-Phospho-D-gluconate + NADP+ <=> D-Ribulose 5-phosphate + CO2 + NADPH + H+ (R01528, EC 1.1.1.44). Catalysed by 6-phosphogluconate dehydrogenase: ESP131_01925. Alternatively: 6-Phospho-D-gluconate + NAD+ <=> D-Ribulose 5-phosphate + CO2 + NADH + H+ (R10221, EC 1.1.1.343). Catalysed by 6-phosphogluconate dehydrogenase: ESP131_01925.
4. D-Ribulose 5-phosphate <=> D-Xylulose 5-phosphate. Reaction R01529 (ESP131_12935), as in step 4 of module M00007.
5. From the product of step 3: D-Ribulose 5-phosphate <=> D-Ribose 5-phosphate. Reaction R01056 (ESP131_08335, ESP131_00375), as in step 5 of module M00007.
6. D-Ribose 5-phosphate + D-Xylulose 5-phosphate <=> Sedoheptulose 7-phosphate + D-Glyceraldehyde 3-phosphate. Reaction R01641 (ESP131_08110), as in step 3 of module M00007.
7. Sedoheptulose 7-phosphate + D-Glyceraldehyde 3-phosphate <=> D-Erythrose 4-phosphate + D-Fructose 6-phosphate. Reaction R08575 (ESP131_00540), as in step 2 of module M00007.
8. D-Erythrose 4-phosphate + D-Xylulose 5-phosphate <=> D-Fructose 6-phosphate + D-Glyceraldehyde 3-phosphate. Reaction R01067 (ESP131_08110), as in step 1 of module M00007.
9. D-Fructose 6-phosphate <=> alpha-D-Glucose 6-phosphate. Reaction R13199 (ESP131_14750), as in step 2 of module M00001.
10. alpha-D-Glucose 6-phosphate <=> beta-D-Glucose 6-phosphate (R02739, EC 5.3.1.9). Catalysed by glucose-6-phosphate isomerase: ESP131_14750.

Lysine biosynthesis, succinyl-DAP pathway, aspartate => lysine (module M00016, partly present)
1. L-Aspartate <=> 4-Phospho-L-aspartate. ATP + L-Aspartate <=> ADP + 4-Phospho-L-aspartate (R00480, EC 2.7.2.4). Catalysed by aspartate kinase: ESP131_04990.
2. 4-Phospho-L-aspartate <=> L-Aspartate 4-semialdehyde. L-Aspartate 4-semialdehyde + Orthophosphate + NADP+ <=> 4-Phospho-L-aspartate + NADPH + H+ (R02291, EC 1.2.1.11). Catalysed by aspartate-semialdehyde dehydrogenase: ESP131_04995.
3. L-Aspartate 4-semialdehyde <=> (2S,4S)-4-Hydroxy-2,3,4,5-tetrahydrodipicolinate. L-Aspartate 4-semialdehyde + Pyruvate <=> (2S,4S)-4-Hydroxy-2,3,4,5-tetrahydrodipicolinate + H2O (R10147, EC 4.3.3.7). Catalysed by 4-hydroxy-tetrahydrodipicolinate synthase: ESP131_05000.
4. (2S,4S)-4-Hydroxy-2,3,4,5-tetrahydrodipicolinate <=> 2,3,4,5-Tetrahydrodipicolinate. 2,3,4,5-Tetrahydrodipicolinate + NAD+ + H2O <=> (2S,4S)-4-Hydroxy-2,3,4,5-tetrahydrodipicolinate + NADH + H+ (R04198, EC 1.17.1.8). Catalysed by 4-hydroxy-tetrahydrodipicolinate reductase: ESP131_05005. Alternatively: 2,3,4,5-Tetrahydrodipicolinate + NADP+ + H2O <=> (2S,4S)-4-Hydroxy-2,3,4,5-tetrahydrodipicolinate + NADPH + H+ (R04199, EC 1.17.1.8). Catalysed by 4-hydroxy-tetrahydrodipicolinate reductase: ESP131_05005.
5. 2,3,4,5-Tetrahydrodipicolinate <=> N-Succinyl-2-L-amino-6-oxoheptanedioate. Succinyl-CoA + 2,3,4,5-Tetrahydrodipicolinate + H2O <=> CoA + N-Succinyl-2-L-amino-6-oxoheptanedioate (R04365, EC 2.3.1.117). Catalysed by 2,3,4,5-tetrahydropyridine-2,6-dicarboxylate N-succinyltransferase: ESP131_05010.
6. N-Succinyl-2-L-amino-6-oxoheptanedioate <=> N-Succinyl-LL-2,6-diaminoheptanedioate. N-Succinyl-LL-2,6-diaminoheptanedioate + 2-Oxoglutarate <=> N-Succinyl-2-L-amino-6-oxoheptanedioate + L-Glutamate (R04475, EC 2.6.1.17). Catalysed by acetylornithine/N-succinyldiaminopimelate aminotransferase: ESP131_05425.
7. N-Succinyl-LL-2,6-diaminoheptanedioate <=> LL-2,6-Diaminoheptanedioate. N-Succinyl-LL-2,6-diaminoheptanedioate + H2O <=> Succinate + LL-2,6-Diaminoheptanedioate (R02734, EC 3.5.1.18). Catalysed by succinyl-diaminopimelate desuccinylase: ESP131_01860, ESP131_14645.
8. LL-2,6-Diaminoheptanedioate <=> meso-2,6-Diaminoheptanedioate. Reaction R02735. No gene is listed for this step.
9. meso-2,6-Diaminoheptanedioate <=> L-Lysine. meso-2,6-Diaminoheptanedioate <=> L-Lysine + CO2 (R00451, EC 4.1.1.20). Catalysed by diaminopimelate decarboxylase: ESP131_05025.

Heme biosynthesis, plants and bacteria, glutamate => heme (module M00121, partly present)
1. L-Glutamate <=> L-Glutamyl-tRNA(Glu). tRNA(Glu) + L-Glutamate + ATP <=> L-Glutamyl-tRNA(Glu) + Diphosphate + AMP (R05578, EC 6.1.1.24). Catalysed by nondiscriminating glutamyl-tRNA synthetase: ESP131_02750.
2. L-Glutamyl-tRNA(Glu) <=> (S)-4-Amino-5-oxopentanoate. Reaction R04109 (ESP131_14010), as in step 1 of module M00926.
3. (S)-4-Amino-5-oxopentanoate <=> 5-Aminolevulinate. Reaction R02272 (ESP131_05855, ESP131_13990), as in step 2 of module M00926.
4. 5-Aminolevulinate <=> Porphobilinogen. Reaction R00036 (ESP131_13995), as in step 3 of module M00926.
5. Porphobilinogen <=> Hydroxymethylbilane. Reaction R00084 (ESP131_14005), as in step 4 of module M00926.
6. Hydroxymethylbilane <=> Uroporphyrinogen III. Reaction R03165 (ESP131_14000), as in step 5 of module M00926.
7. Uroporphyrinogen III <=> Coproporphyrinogen III. Reaction R03197 (ESP131_06140), as in step 6 of module M00926.
8. Coproporphyrinogen III <=> Protoporphyrinogen IX. Reaction R03220 or R06895. No gene is listed for this step.
9. Protoporphyrinogen IX <=> Protoporphyrin. Protoporphyrinogen IX + 3 Oxygen <=> Protoporphyrin + 3 Hydrogen peroxide (R03222, EC 1.3.3.4). Catalysed by protoporphyrinogen/coproporphyrinogen III oxidase: ESP131_06150.
10. Protoporphyrin <=> Heme. Protoporphyrin + Fe2+ <=> Heme + 2 H+ (R00310, EC 4.98.1.1). Catalysed by protoporphyrin/coproporphyrin ferrochelatase: ESP131_06145.

Menaquinone biosynthesis, chorismate (+ polyprenyl-PP) => menaquinol (module M00116, partly present)
1. Chorismate <=> Isochorismate (R01717, EC 5.4.4.2). Catalysed by menaquinone-specific isochorismate synthase: ESP131_05705.
2. Isochorismate <=> 2-Succinyl-5-enolpyruvyl-6-hydroxy-3-cyclohexene-1-carboxylate. Isochorismate + 2-Oxoglutarate <=> 2-Succinyl-5-enolpyruvyl-6-hydroxy-3-cyclohexene-1-carboxylate + CO2 (R08165, EC 2.2.1.9). Catalysed by 2-succinyl-5-enolpyruvyl-6-hydroxy-3-cyclohexene-1-carboxylate synthase: ESP131_05700.
3. 2-Succinyl-5-enolpyruvyl-6-hydroxy-3-cyclohexene-1-carboxylate <=> (1R,6R)-6-Hydroxy-2-succinylcyclohexa-2,4-diene-1-carboxylate. 2-Succinyl-5-enolpyruvyl-6-hydroxy-3-cyclohexene-1-carboxylate <=> (1R,6R)-6-Hydroxy-2-succinylcyclohexa-2,4-diene-1-carboxylate + Pyruvate (R08166, EC 4.2.99.20). Catalysed by 2-succinyl-6-hydroxy-2,4-cyclohexadiene-1-carboxylate synthase: ESP131_05695.
4. (1R,6R)-6-Hydroxy-2-succinylcyclohexa-2,4-diene-1-carboxylate <=> 2-Succinylbenzoate. 2-Succinylbenzoate + H2O <=> (1R,6R)-6-Hydroxy-2-succinylcyclohexa-2,4-diene-1-carboxylate (R04031, EC 4.2.1.113). Catalysed by o-succinylbenzoate synthase: ESP131_05680.
5. 2-Succinylbenzoate <=> 2-Succinylbenzoyl-CoA. ATP + 2-Succinylbenzoate + CoA <=> AMP + Diphosphate + 2-Succinylbenzoyl-CoA (R04030, EC 6.2.1.26). Catalysed by o-succinylbenzoate---CoA ligase: ESP131_05685.
6. 2-Succinylbenzoyl-CoA <=> 1,4-Dihydroxy-2-naphthoyl-CoA. 2-Succinylbenzoyl-CoA <=> 1,4-Dihydroxy-2-naphthoyl-CoA + H2O (R07263, EC 4.1.3.36). Catalysed by naphthoate synthase: ESP131_05690.
7. 1,4-Dihydroxy-2-naphthoyl-CoA <=> 1,4-Dihydroxy-2-naphthoate. Reaction R07262. No gene is listed for this step.
8. 1,4-Dihydroxy-2-naphthoate + all-trans-Polyprenyl diphosphate <=> Demethylmenaquinol. all-trans-Polyprenyl diphosphate + 1,4-Dihydroxy-2-naphthoate <=> Demethylmenaquinol + Diphosphate + CO2 (R10757, EC 2.5.1.74). Catalysed by 1,4-dihydroxy-2-naphthoate polyprenyltransferase: ESP131_05710.
9. Demethylmenaquinol <=> Menaquinol. Demethylmenaquinol + S-Adenosyl-L-methionine <=> Menaquinol + S-Adenosyl-L-homocysteine (R09736, EC 2.1.1.163). Catalysed by demethylmenaquinone methyltransferase / 2-methoxy-6-polyprenyl-1,4-benzoquinol methylase: ESP131_12320.

C5 isoprenoid biosynthesis, non-mevalonate pathway (module M00096, partly present)
1. D-Glyceraldehyde 3-phosphate + Pyruvate <=> 1-Deoxy-D-xylulose 5-phosphate. Pyruvate + D-Glyceraldehyde 3-phosphate <=> 1-Deoxy-D-xylulose 5-phosphate + CO2 (R05636, EC 2.2.1.7). Catalysed by 1-deoxy-D-xylulose-5-phosphate synthase: ESP131_07155.
2. 1-Deoxy-D-xylulose 5-phosphate <=> 2-C-Methyl-D-erythritol 4-phosphate. 2-C-Methyl-D-erythritol 4-phosphate + NADP+ <=> 1-Deoxy-D-xylulose 5-phosphate + NADPH + H+ (R05688, EC 1.1.1.267). Catalysed by 1-deoxy-D-xylulose-5-phosphate reductoisomerase: ESP131_12555.
3. 2-C-Methyl-D-erythritol 4-phosphate <=> 4-(Cytidine 5'-diphospho)-2-C-methyl-D-erythritol. 2-C-Methyl-D-erythritol 4-phosphate + CTP <=> 4-(Cytidine 5'-diphospho)-2-C-methyl-D-erythritol + Diphosphate (R05633, EC 2.7.7.60). Catalysed by 2-C-methyl-D-erythritol 4-phosphate cytidylyltransferase: ESP131_02740.
4. 4-(Cytidine 5'-diphospho)-2-C-methyl-D-erythritol <=> 2-Phospho-4-(cytidine 5'-diphospho)-2-C-methyl-D-erythritol. 4-(Cytidine 5'-diphospho)-2-C-methyl-D-erythritol + ATP <=> 2-Phospho-4-(cytidine 5'-diphospho)-2-C-methyl-D-erythritol + ADP (R05634, EC 2.7.1.148). Catalysed by 4-diphosphocytidyl-2-C-methyl-D-erythritol kinase: ESP131_02505.
5. 2-Phospho-4-(cytidine 5'-diphospho)-2-C-methyl-D-erythritol <=> 2-C-Methyl-D-erythritol 2,4-cyclodiphosphate. 2-Phospho-4-(cytidine 5'-diphospho)-2-C-methyl-D-erythritol <=> 2-C-Methyl-D-erythritol 2,4-cyclodiphosphate + CMP (R05637, EC 4.6.1.12). Catalysed by 2-C-methyl-D-erythritol 2,4-cyclodiphosphate synthase: ESP131_02745.
6. 2-C-Methyl-D-erythritol 2,4-cyclodiphosphate <=> 1-Hydroxy-2-methyl-2-butenyl 4-diphosphate. 2-C-Methyl-D-erythritol 2,4-cyclodiphosphate + 2 Reduced ferredoxin <=> 1-Hydroxy-2-methyl-2-butenyl 4-diphosphate + H2O + 2 Oxidized ferredoxin (R08689, EC 1.17.7.1). Catalysed by (E)-4-hydroxy-3-methylbut-2-enyl-diphosphate synthase: ESP131_06875. Alternatively: 1-Hydroxy-2-methyl-2-butenyl 4-diphosphate + H2O + Oxidized flavodoxin <=> 2-C-Methyl-D-erythritol 2,4-cyclodiphosphate + Reduced flavodoxin (R10859, EC 1.17.7.3). Catalysed by (E)-4-hydroxy-3-methylbut-2-enyl-diphosphate synthase: ESP131_06875.
7. 1-Hydroxy-2-methyl-2-butenyl 4-diphosphate <=> Isopentenyl diphosphate. 1-Hydroxy-2-methyl-2-butenyl 4-diphosphate + 2 Reduced ferredoxin + 2 H+ <=> Isopentenyl diphosphate + 2 Oxidized ferredoxin + H2O (R05884, EC 1.17.7.4). Catalysed by 4-hydroxy-3-methylbut-2-en-1-yl diphosphate reductase: ESP131_06795.
8. Isopentenyl diphosphate <=> Dimethylallyl diphosphate. Reaction R01123. No gene is listed for this step.

Pimeloyl-ACP biosynthesis, BioC-BioH pathway, malonyl-ACP => pimeloyl-ACP (module M00572, partly present)
1. Malonyl-[acyl-carrier protein] <=> Malonyl-[acp] methyl ester. Reaction R09543. No gene is listed for this step.
2. Malonyl-[acp] methyl ester <=> 3-Ketoglutaryl-[acp] methyl ester. Malonyl-[acp] methyl ester + Malonyl-[acyl-carrier protein] <=> 3-Ketoglutaryl-[acp] methyl ester + CO2 + Acyl-carrier protein (R10115, EC 2.3.1.179). Catalysed by 3-oxoacyl-[acyl-carrier-protein] synthase II: ESP131_13640.
3. 3-Ketoglutaryl-[acp] methyl ester <=> 3-Hydroxyglutaryl-[acp] methyl ester. 3-Ketoglutaryl-[acp] methyl ester + NADPH + H+ <=> 3-Hydroxyglutaryl-[acp] methyl ester + NADP+ (R10116, EC 1.1.1.100). Catalysed by 3-oxoacyl-[acyl-carrier protein] reductase: ESP131_07720, ESP131_11595, ESP131_12870, ESP131_14415.
4. 3-Hydroxyglutaryl-[acp] methyl ester <=> Enoylglutaryl-[acp] methyl ester. 3-Hydroxyglutaryl-[acp] methyl ester <=> Enoylglutaryl-[acp] methyl ester + H2O (R10117, EC 4.2.1.59). Catalysed by 3-hydroxyacyl-[acyl-carrier-protein] dehydratase: ESP131_00175.
5. Enoylglutaryl-[acp] methyl ester <=> Glutaryl-[acp] methyl ester. Enoylglutaryl-[acp] methyl ester + NADPH + H+ <=> Glutaryl-[acp] methyl ester + NADP+ (R10118, EC 1.3.1.10). Catalysed by enoyl-[acyl-carrier protein] reductase I: ESP131_13525.
6. Glutaryl-[acp] methyl ester <=> 3-Ketopimeloyl-[acp] methyl ester. Glutaryl-[acp] methyl ester + Malonyl-[acyl-carrier protein] <=> 3-Ketopimeloyl-[acp] methyl ester + CO2 + Acyl-carrier protein (R10119, EC 2.3.1.179). Catalysed by 3-oxoacyl-[acyl-carrier-protein] synthase II: ESP131_13640.
7. 3-Ketopimeloyl-[acp] methyl ester <=> 3-Hydroxypimeloyl-[acp] methyl ester. 3-Ketopimeloyl-[acp] methyl ester + NADPH + H+ <=> 3-Hydroxypimeloyl-[acp] methyl ester + NADP+ (R10120, EC 1.1.1.100). Catalysed by 3-oxoacyl-[acyl-carrier protein] reductase: ESP131_07720, ESP131_11595, ESP131_12870, ESP131_14415.
8. 3-Hydroxypimeloyl-[acp] methyl ester <=> Enoylpimeloyl-[acp] methyl ester. 3-Hydroxypimeloyl-[acp] methyl ester <=> Enoylpimeloyl-[acp] methyl ester + H2O (R10121, EC 4.2.1.59). Catalysed by 3-hydroxyacyl-[acyl-carrier-protein] dehydratase: ESP131_00175.
9. Enoylpimeloyl-[acp] methyl ester <=> Pimeloyl-[acyl-carrier protein] methyl ester. Enoylpimeloyl-[acp] methyl ester + NADPH + H+ <=> Pimeloyl-[acyl-carrier protein] methyl ester + NADP+ (R10122, EC 1.3.1.10). Catalysed by enoyl-[acyl-carrier protein] reductase I: ESP131_13525.
10. Pimeloyl-[acyl-carrier protein] methyl ester <=> Pimeloyl-[acyl-carrier protein]. Reaction R09725. No gene is listed for this step.

De novo pyrimidine biosynthesis, glutamine (+ PRPP) => UMP (module M00051, partly present)
1. L-Glutamine <=> Carbamoyl phosphate. 2 ATP + L-Glutamine + HCO3- + H2O <=> 2 ADP + Orthophosphate + L-Glutamate + Carbamoyl phosphate (R00575, EC 6.3.5.5). Catalysed by carbamoyl-phosphate synthase large subunit: ESP131_05435, ESP131_13045, ESP131_16195; carbamoyl-phosphate synthase small subunit: ESP131_05430, ESP131_13050.
2. Carbamoyl phosphate <=> N-Carbamoyl-L-aspartate. Carbamoyl phosphate + L-Aspartate <=> Orthophosphate + N-Carbamoyl-L-aspartate (R01397, EC 2.1.3.2). Catalysed by aspartate carbamoyltransferase catalytic subunit: ESP131_13060.
3. N-Carbamoyl-L-aspartate <=> (S)-Dihydroorotate. (S)-Dihydroorotate + H2O <=> N-Carbamoyl-L-aspartate (R01993, EC 3.5.2.3). Catalysed by dihydroorotase: ESP131_13055.
4. (S)-Dihydroorotate <=> Orotate. (S)-Dihydroorotate + NAD+ <=> Orotate + H+ + NADH (R01869, EC 1.3.1.14). Catalysed by dihydroorotate dehydrogenase electron transfer subunit: ESP131_13040; dihydroorotate dehydrogenase (NAD+) catalytic subunit: ESP131_13035.
5. Orotate + 5-Phospho-alpha-D-ribose 1-diphosphate <=> Orotidine 5'-phosphate. Orotidine 5'-phosphate + Diphosphate <=> Orotate + 5-Phospho-alpha-D-ribose 1-diphosphate (R01870, EC 2.4.2.10). Catalysed by orotate phosphoribosyltransferase: ESP131_13025.
6. Orotidine 5'-phosphate <=> UMP. Orotidine 5'-phosphate <=> UMP + CO2 (R00965, EC 4.1.1.23). Catalysed by orotidine-5'-phosphate decarboxylase: ESP131_13030.

NAD biosynthesis, tryptophan => quinolinate => NAD (module M00912, partly present)
1. L-Tryptophan <=> L-Formylkynurenine. L-Tryptophan + Oxygen <=> L-Formylkynurenine (R00678, EC 1.13.11.11). Catalysed by tryptophan 2,3-dioxygenase: ESP131_03350.
2. L-Formylkynurenine <=> L-Kynurenine. L-Formylkynurenine + H2O <=> Formate + L-Kynurenine (R01959, EC 3.5.1.9). Catalysed by arylformamidase: ESP131_03345.
3. L-Kynurenine <=> 3-Hydroxy-L-kynurenine. Reaction R01960. No gene is listed for this step.
4. 3-Hydroxy-L-kynurenine <=> 3-Hydroxyanthranilate. 3-Hydroxy-L-kynurenine + H2O <=> 3-Hydroxyanthranilate + L-Alanine (R02668, EC 3.7.1.3). Catalysed by kynureninase: ESP131_03360.
5. 3-Hydroxyanthranilate <=> 2-Amino-3-carboxymuconate semialdehyde. Reaction R02665. No gene is listed for this step.
6. 2-Amino-3-carboxymuconate semialdehyde <=> Quinolinate. Quinolinate + H2O <=> 2-Amino-3-carboxymuconate semialdehyde (R04293). Non-enzymatic.
7. Quinolinate <=> Nicotinate D-ribonucleotide. Reaction R03348 (ESP131_13820), as in step 3 of module M00115.
8. Nicotinate D-ribonucleotide <=> Deamino-NAD+. Reaction R03005 (ESP131_06465), as in step 4 of module M00115.
